Galactose metabolism in an organism or community that the file does not name
Subsystem of SRR9205990.asm1 (Gibbons-Lab/2021_microbiome_course_data), a genome-scale metabolic model of an organism or community that the file does not name. It holds 4 reactions and 3 genes.
The model file names no subsystems; reactions are grouped by the subsystem or pathway that their identifiers have in BiGG, VMH, KEGG or MetaCyc, so a group may be only a fragment of its pathway.

1. CT6PT
   CTP + D-Tagatose 6-phosphate -> CDP + H+ + D-Tagatose 1,6-biphosphate  (cytosol)
   Genes: k141_23_38

2. Aldose 1-epimerase (galactose), EC 5.1.3.3
   Beta D-Galactose -> D-Galactose  (cytosol)
   Genes: k141_52_22

3. Raffinose galactohydrolase, EC 3.2.1.22
   H2O + Raffinose -> D-Galactose + Sucrose  (cytosol)
   Genes: k141_6_24

4. UT6PT
   D-Tagatose 6-phosphate + UTP -> H+ + D-Tagatose 1,6-biphosphate + UDP  (cytosol)
   Genes: k141_23_38

Genes: k141_23_38, k141_52_22, k141_6_24